One subsystem of Bl_obeum_A2162 (cumbof/muODE), a genome-scale metabolic model of an organism or community that the file does not name: 9 reactions and 2 genes.

1. alpha-D-Glucose 1-phosphate 1,6-phosphomutase, EC 5.4.2.2
   Glucose-1-phosphate ⇌ D-glucose-6-phosphate  (cytosol)
   Genes: NZ_DS483518_1_244

2. D-glucose-6-phosphate aldose-ketose-isomerase, EC 5.3.1.9
   D-glucose-6-phosphate ⇌ D-fructose-6-phosphate  (cytosol)
   Genes: NZ_DS483516_1_166

3. beta-D-Glucose 6-phosphate ketol-isomerase, EC 5.3.1.9
   beta-D-Glucose 6-phosphate ⇌ D-fructose-6-phosphate  (cytosol)
   Genes: NZ_DS483516_1_166

4. alpha-D-Glucose 6-phosphate ketol-isomerase, EC 5.3.1.9
   D-glucose-6-phosphate ⇌ beta-D-Glucose 6-phosphate  (cytosol)
   Genes: NZ_DS483516_1_166

5. alpha-D-glucose 1,6-phosphomutase, EC 5.4.2.2
   Glucose-1-phosphate ⇌ beta-D-Glucose 6-phosphate  (cytosol)
   Genes: NZ_DS483518_1_244

6. D-Ribose 1,5-phosphomutase, EC 5.4.2.2
   Ribose 1-phosphate ⇌ ribose-5-phosphate  (cytosol)
   Genes: NZ_DS483518_1_244

7. alpha-D-Hexose 1-phosphate 1,6-phosphomutase, EC 5.4.2.2
   alpha-D-Hexose 1-phosphate ⇌ alpha-D-Hexose 6-phosphate  (cytosol)
   Genes: NZ_DS483518_1_244

8. D-Ribose 1,5-phosphomutase, EC 5.4.2.2
   Ribose 1-phosphate ⇌ alpha-D-Ribose 5-phosphate  (cytosol)
   Genes: NZ_DS483518_1_244

9. alpha-D-Glucose 6-phosphate ketol-isomerase, EC 5.3.1.9
   6-O-phosphonato-alpha-D-glucopyranose ⇌ 6-O-phosphonato-beta-D-fructofuranose  (cytosol)
   Genes: NZ_DS483516_1_166

Subsystem: starch biosynthesis